terpenoid backbone biosynthesis in an organism or community that the file does not name
Subsystem of Model Exported from COBRA Toolbox (emilpaulitz/PCM), a genome-scale metabolic model of an organism or community that the file does not name. It holds 47 reactions and 18 genes.

1. CDP-ME_kinase (CDPMEK_h), EC 2.7.1.148
   Adenosine 5-triphosphate + 4-Cytidine_5-diphospho-2-C-methyl-D-erythritol + 0.487235 prot_G00525 => Adenosine 5-diphosphate + H+, proton + 2-Phospho-4-cytidine_5-diphospho-2-C-methyl-D-erythritol  (chloroplast)
   Genes: ATTul_0_2G26250

2. 1-deoxy-D-xylulose-5-phosphate_isomeroreductase (reversible) (DXPRI_h_REV), EC 1.1.1.267
   NADPH + H+, proton + 1-Deoxy-D-xylulose_5-phosphate + 2.7279 prot_G01540 => NADP+ + 2-C-Methyl-D-erythritol_4-phosphate  (chloroplast)
   Genes: ATTul_0_5G61020

3. 1-deoxy-D-xylulose-5-phosphate_isomeroreductase (DXPRI_h), EC 1.1.1.267
   NADP+ + 2-C-Methyl-D-erythritol_4-phosphate + 2.7279 prot_G01540 => NADPH + H+, proton + 1-Deoxy-D-xylulose_5-phosphate  (chloroplast)
   Genes: ATTul_0_5G61020

4. 1-deoxy-D-xylulose-5-phosphate_synthase (DXS_h_EXP_1), EC 2.2.1.7
   Pyruvate + H+, proton + Glyceraldehyde 3-phosphate + 31.6148 prot_G00767 => 1-Deoxy-D-xylulose_5-phosphate + CO2, carbon dioxide  (chloroplast)
   Genes: ATTul_0_3G30680

5. 1-deoxy-D-xylulose-5-phosphate_synthase (DXS_h_EXP_2), EC 2.2.1.7
   Pyruvate + H+, proton + Glyceraldehyde 3-phosphate + 33.4733 prot_G01172 => 1-Deoxy-D-xylulose_5-phosphate + CO2, carbon dioxide  (chloroplast)
   Genes: ATTul_0_4G23350

6. (E)-4-hydroxy-3-methylbut-2-enyl-diphosphate synthase (HMEPS_h), EC 1.17.7.1
   H+, proton + 2 Reduced ferredoxin + 2-C-Methyl-D-erythritol 2 4-cyclodiphosphate + 0.447474 prot_standard => H2O, water + 2 Oxidized ferredoxin + [PR0101] 1-Hydroxy-2-methyl-2-butenyl_4-diphosphate  (chloroplast)

7. isopentenyl-diphosphate:ferredoxin oxidoreductase (R05884), EC 1.17.7.4
   2 H+, proton + 2 Reduced ferredoxin + [PR0101] 1-Hydroxy-2-methyl-2-butenyl_4-diphosphate + 3.32973 prot_G01188 => H2O, water + [PR0101] Isopentenyl_diphosphate + 2 Oxidized ferredoxin  (chloroplast)
   Genes: ATTul_0_4G41950

8. dimethylallyltranstransferase_d0 (DMAT_h), EC 2.5.1.1
   [PR0101] Isopentenyl_diphosphate + Dimethylallyl_diphosphate + 0.447474 prot_standard => Diphosphate, Pyrophosphate + Geranyl_diphosphate  (chloroplast)

9. geranylgeranyl_pyrophosphate_synthetase_d0 (reversible) (GPPS_h_REV_EXP_1), EC 2.5.1.29
   Diphosphate, Pyrophosphate + Geranylgeranyl_diphosphate + 7.75934 prot_G00544 => [PR0101] Isopentenyl_diphosphate + [PR010301] trans_trans-Farnesyl_diphosphate  (chloroplast)
   Genes: ATTul_0_2G18750

10. (2E,6E)-farnesyl diphosphate synthase (FPPS_h_EXP_1), EC 2.5.1.10
   [PR0101] Isopentenyl_diphosphate + Geranyl_diphosphate + 18.2868 prot_G00799 => Diphosphate, Pyrophosphate + [PR010301] trans_trans-Farnesyl_diphosphate  (chloroplast)
   Genes: ATTul_0_3G23500

11. geranylgeranyl_pyrophosphate_synthetase_d0 (reversible) (GPPS_h_REV_EXP_2), EC 2.5.1.29
   Diphosphate, Pyrophosphate + Geranylgeranyl_diphosphate + 8.14596 prot_G00799 => [PR0101] Isopentenyl_diphosphate + [PR010301] trans_trans-Farnesyl_diphosphate  (chloroplast)
   Genes: ATTul_0_3G23500

12. (2E,6E)-farnesyl diphosphate synthase (FPPS_h_EXP_2), EC 2.5.1.10
   [PR0101] Isopentenyl_diphosphate + Geranyl_diphosphate + 18.233 prot_G00725 => Diphosphate, Pyrophosphate + [PR010301] trans_trans-Farnesyl_diphosphate  (chloroplast)
   Genes: ATTul_0_3G23530

13. geranylgeranyl_pyrophosphate_synthetase_d0 (reversible) (GPPS_h_REV_EXP_3), EC 2.5.1.29
   Diphosphate, Pyrophosphate + Geranylgeranyl_diphosphate + 8.12197 prot_G00725 => [PR0101] Isopentenyl_diphosphate + [PR010301] trans_trans-Farnesyl_diphosphate  (chloroplast)
   Genes: ATTul_0_3G23530

14. (2E,6E)-farnesyl diphosphate synthase (FPPS_h_EXP_3), EC 2.5.1.10
   [PR0101] Isopentenyl_diphosphate + Geranyl_diphosphate + 18.3294 prot_G00683 => Diphosphate, Pyrophosphate + [PR010301] trans_trans-Farnesyl_diphosphate  (chloroplast)
   Genes: ATTul_0_3G23550

15. geranylgeranyl_pyrophosphate_synthetase_d0 (reversible) (GPPS_h_REV_EXP_4), EC 2.5.1.29
   Diphosphate, Pyrophosphate + Geranylgeranyl_diphosphate + 8.1649 prot_G00683 => [PR0101] Isopentenyl_diphosphate + [PR010301] trans_trans-Farnesyl_diphosphate  (chloroplast)
   Genes: ATTul_0_3G23550

16. (2E,6E)-farnesyl diphosphate synthase (FPPS_h_EXP_4), EC 2.5.1.10
   [PR0101] Isopentenyl_diphosphate + Geranyl_diphosphate + 17.4189 prot_G00544 + 16.606 prot_G01198 => Diphosphate, Pyrophosphate + [PR010301] trans_trans-Farnesyl_diphosphate  (chloroplast)
   Genes: ATTul_0_2G18750 and ATTul_0_4G45950

17. geranylgeranyl_pyrophosphate_synthetase_d0 (reversible) (GPPS_h_REV_EXP_5), EC 2.5.1.29
   Diphosphate, Pyrophosphate + Geranylgeranyl_diphosphate + 8.43333 prot_G01160 => [PR0101] Isopentenyl_diphosphate + [PR010301] trans_trans-Farnesyl_diphosphate  (chloroplast)
   Genes: ATTul_0_4G44300

18. (2E,6E)-farnesyl diphosphate synthase (FPPS_h_EXP_5), EC 2.5.1.10
   [PR0101] Isopentenyl_diphosphate + Geranyl_diphosphate + 18.932 prot_G01160 + 16.606 prot_G01198 => Diphosphate, Pyrophosphate + [PR010301] trans_trans-Farnesyl_diphosphate  (chloroplast)
   Genes: ATTul_0_4G44300 and ATTul_0_4G45950

19. geranylgeranyl_pyrophosphate_synthetase_d0 (reversible) (GPPS_h_REV_EXP_6), EC 2.5.1.29
   Diphosphate, Pyrophosphate + Geranylgeranyl_diphosphate + 11.6275 prot_Q76FS5 => [PR0101] Isopentenyl_diphosphate + [PR010301] trans_trans-Farnesyl_diphosphate  (chloroplast)
   Genes: At1g17050

20. geranylgeranyl pyrophosphate synthetase d0 (GPPS_h_EXP_1), EC 2.5.1.29
   [PR0101] Isopentenyl_diphosphate + [PR010301] trans_trans-Farnesyl_diphosphate + 7.75934 prot_G00544 => Diphosphate, Pyrophosphate + Geranylgeranyl_diphosphate  (chloroplast)
   Genes: ATTul_0_2G18750

21. geranylgeranyl_pyrophosphate_synthetase_d0 (reversible) (GPPS_h_REV_EXP_7), EC 2.5.1.29
   Diphosphate, Pyrophosphate + Geranylgeranyl_diphosphate + 11.2293 prot_Q8S948 => [PR0101] Isopentenyl_diphosphate + [PR010301] trans_trans-Farnesyl_diphosphate  (chloroplast)
   Genes: At1g78510

22. geranylgeranyl pyrophosphate synthetase d0 (GPPS_h_EXP_2), EC 2.5.1.29
   [PR0101] Isopentenyl_diphosphate + [PR010301] trans_trans-Farnesyl_diphosphate + 8.14596 prot_G00799 => Diphosphate, Pyrophosphate + Geranylgeranyl_diphosphate  (chloroplast)
   Genes: ATTul_0_3G23500

23. geranylgeranyl_pyrophosphate_synthetase_d0 (reversible) (GPPS_h_REV_EXP_8), EC 2.5.1.29
   Diphosphate, Pyrophosphate + Geranylgeranyl_diphosphate + 7.75934 prot_G00544 + 7.39722 prot_G01198 => [PR0101] Isopentenyl_diphosphate + [PR010301] trans_trans-Farnesyl_diphosphate  (chloroplast)
   Genes: ATTul_0_2G18750 and ATTul_0_4G45950

24. geranylgeranyl pyrophosphate synthetase d0 (GPPS_h_EXP_3), EC 2.5.1.29
   [PR0101] Isopentenyl_diphosphate + [PR010301] trans_trans-Farnesyl_diphosphate + 8.12197 prot_G00725 => Diphosphate, Pyrophosphate + Geranylgeranyl_diphosphate  (chloroplast)
   Genes: ATTul_0_3G23530

25. geranylgeranyl_pyrophosphate_synthetase_d0 (reversible) (GPPS_h_REV_EXP_9), EC 2.5.1.29
   Diphosphate, Pyrophosphate + Geranylgeranyl_diphosphate + 8.43333 prot_G01160 + 7.39722 prot_G01198 => [PR0101] Isopentenyl_diphosphate + [PR010301] trans_trans-Farnesyl_diphosphate  (chloroplast)
   Genes: ATTul_0_4G44300 and ATTul_0_4G45950

26. geranylgeranyl pyrophosphate synthetase d0 (GPPS_h_EXP_4), EC 2.5.1.29
   [PR0101] Isopentenyl_diphosphate + [PR010301] trans_trans-Farnesyl_diphosphate + 8.1649 prot_G00683 => Diphosphate, Pyrophosphate + Geranylgeranyl_diphosphate  (chloroplast)
   Genes: ATTul_0_3G23550

27. 2-C-methyl-D-erythritol_4-phosphate_cytidylyltransferase (reversible) (MEPCT_h_REV), EC 2.7.7.60
   Diphosphate, Pyrophosphate + 4-Cytidine_5-diphospho-2-C-methyl-D-erythritol + 0.310395 prot_G00542 => H+, proton + 2-C-Methyl-D-erythritol_4-phosphate + Cytidine triphosphate  (chloroplast)
   Genes: ATTul_0_2G11560

28. 2-C-methyl-D-erythritol 4-phosphate cytidylyltransferase (MEPCT_h), EC 2.7.7.60
   H+, proton + 2-C-Methyl-D-erythritol_4-phosphate + Cytidine triphosphate + 0.310395 prot_G00542 => Diphosphate, Pyrophosphate + 4-Cytidine_5-diphospho-2-C-methyl-D-erythritol  (chloroplast)
   Genes: ATTul_0_2G11560

29. geranylgeranyl reductase (R02063), EC 1.3.1.83
   3 NADPH + 3 H+, proton + Geranylgeranyl_diphosphate + 0.28796 prot_G00045 => 3 NADP+ + [PR010401] Phytyl_diphosphate  (chloroplast)
   Genes: ATTul_0_1G67010

30. geranylgeranyl-diphosphate:isopentenyl-diphosphate transtransferase (R07475), EC 2.5.1.81
   3 H+, proton + [PR0101] Isopentenyl_diphosphate + Geranylgeranyl_diphosphate + 0.447474 prot_standard => Diphosphate, Pyrophosphate + all-trans-Pentaprenyl diphosphate  (chloroplast)
   Note: Imported from aragem model, gpr from Uniprot

31. dimethylallyl diphosphate:ferredoxin oxidoreductase (R08210), EC 1.17.7.4
   2 H+, proton + 2 Reduced ferredoxin + [PR0101] 1-Hydroxy-2-methyl-2-butenyl_4-diphosphate + 3.32973 prot_G01188 => H2O, water + 2 Oxidized ferredoxin + Dimethylallyl_diphosphate  (chloroplast)
   Genes: ATTul_0_4G41950

32. isopentenyl-diphosphate Delta3-Delta2-isomerase (reversible) (R01123_REV_EXP_1), EC 5.3.3.2
   Dimethylallyl_diphosphate + 0.000255203 prot_G00670 => [PR0101] Isopentenyl_diphosphate  (chloroplast)
   Genes: ATTul_0_3G11840

33. geranylgeranyl pyrophosphate synthetase d0 (GPPS_h_EXP_5), EC 2.5.1.29
   [PR0101] Isopentenyl_diphosphate + [PR010301] trans_trans-Farnesyl_diphosphate + 8.43333 prot_G01160 => Diphosphate, Pyrophosphate + Geranylgeranyl_diphosphate  (chloroplast)
   Genes: ATTul_0_4G44300

34. geranylgeranyl-diphosphate:isopentenyl-diphosphate transferase (adding 2 isopentenyl units) (R09246), EC 2.5.1.82
   3 H+, proton + 2 [PR0101] Isopentenyl_diphosphate + Geranylgeranyl_diphosphate + 0.447474 prot_standard => 2 Diphosphate, Pyrophosphate + all-trans-Hexaprenyl diphosphate  (chloroplast)
   Note: Evidence and GPR from Uniprot or BRENDA

35. geranylgeranyl pyrophosphate synthetase d0 (GPPS_h_EXP_6), EC 2.5.1.29
   [PR0101] Isopentenyl_diphosphate + [PR010301] trans_trans-Farnesyl_diphosphate + 11.6275 prot_Q76FS5 => Diphosphate, Pyrophosphate + Geranylgeranyl_diphosphate  (chloroplast)
   Genes: At1g17050

36. geranylgeranyl pyrophosphate synthetase d0 (GPPS_h_EXP_7), EC 2.5.1.29
   [PR0101] Isopentenyl_diphosphate + [PR010301] trans_trans-Farnesyl_diphosphate + 11.2293 prot_Q8S948 => Diphosphate, Pyrophosphate + Geranylgeranyl_diphosphate  (chloroplast)
   Genes: At1g78510

37. geranylgeranyl pyrophosphate synthetase d0 (GPPS_h_EXP_8), EC 2.5.1.29
   [PR0101] Isopentenyl_diphosphate + [PR010301] trans_trans-Farnesyl_diphosphate + 7.75934 prot_G00544 + 7.39722 prot_G01198 => Diphosphate, Pyrophosphate + Geranylgeranyl_diphosphate  (chloroplast)
   Genes: ATTul_0_2G18750 and ATTul_0_4G45950

38. geranylgeranyl pyrophosphate synthetase d0 (GPPS_h_EXP_9), EC 2.5.1.29
   [PR0101] Isopentenyl_diphosphate + [PR010301] trans_trans-Farnesyl_diphosphate + 8.43333 prot_G01160 + 7.39722 prot_G01198 => Diphosphate, Pyrophosphate + Geranylgeranyl_diphosphate  (chloroplast)
   Genes: ATTul_0_4G44300 and ATTul_0_4G45950

39. isopentenyl-diphosphate Delta3-Delta2-isomerase (R01123_EXP_1), EC 5.3.3.2
   [PR0101] Isopentenyl_diphosphate + 0.000255203 prot_G00670 => Dimethylallyl_diphosphate  (chloroplast)
   Genes: ATTul_0_3G11840

40. isopentenyl-diphosphate Delta3-Delta2-isomerase (reversible) (R01123_REV_EXP_2), EC 5.3.3.2
   Dimethylallyl_diphosphate + 0.000257832 prot_G01262 => [PR0101] Isopentenyl_diphosphate  (chloroplast)
   Genes: ATTul_0_5G24010

41. isopentenyl-diphosphate Delta3-Delta2-isomerase (R01123_EXP_2), EC 5.3.3.2
   [PR0101] Isopentenyl_diphosphate + 0.000257832 prot_G01262 => Dimethylallyl_diphosphate  (chloroplast)
   Genes: ATTul_0_5G24010

42. dimethylallyl-diphosphate diphosphate-lyase (isoprene-forming) (R08199), EC 4.2.3.27
   Dimethylallyl_diphosphate + 0.447474 prot_standard => Diphosphate, Pyrophosphate + Isoprene  (chloroplast)
   Note: Evidence and GPR from Uniprot or BRENDA

43. (2E,6E)-farnesyl-diphosphate:isopentenyl-diphosphate farnesyltranstransferase (adding 3 isopentenyl units) (R09245), EC 2.5.1.83
   3 H+, proton + 3 [PR0101] Isopentenyl_diphosphate + [PR010301] trans_trans-Farnesyl_diphosphate + 0.447474 prot_standard => 3 Diphosphate, Pyrophosphate + all-trans-Hexaprenyl diphosphate  (chloroplast)
   Note: Evidence and GPR from Uniprot or BRENDA

44. (2E,6E)-farnesyl-diphosphate:isopentenyl-diphosphate farnesyltranstransferase (adding 4 isopentenyl units) (R09247), EC 2.5.1.30
   3 H+, proton + 4 [PR0101] Isopentenyl_diphosphate + [PR010301] trans_trans-Farnesyl_diphosphate + 0.447474 prot_standard => 4 Diphosphate, Pyrophosphate + all-trans-Heptaprenyl diphosphate  (chloroplast)
   Note: Evidence and GPR from Uniprot or BRENDA

45. (2E,6E)-farnesyl-diphosphate:isopentenyl-diphosphate farnesyltranstransferase (adding 5 isopentenyl units) (R09248), EC 2.5.1.90
   3 H+, proton + 5 [PR0101] Isopentenyl_diphosphate + [PR010301] trans_trans-Farnesyl_diphosphate + 0.447474 prot_standard => 5 Diphosphate, Pyrophosphate + all-trans-Octaprenyl diphosphate  (chloroplast)
   Note: Evidence and GPR from Uniprot or BRENDA

46. geranyl-diphosphate:isopentenyl-diphosphate transtransferase (adding 7 isopentenyl units) (R09250), EC 2.5.1.84
   3 H+, proton + 7 [PR0101] Isopentenyl_diphosphate + Geranyl_diphosphate + 0.447474 prot_standard => 7 Diphosphate, Pyrophosphate + all-trans-Nonaprenyl diphosphate  (chloroplast)
   Note: Imported from aragem model, gpr from Uniprot

47. 2-Phospho-4-(cytidine 5'-diphospho)-2-C-methyl-D-erythritol CMP-lyase (cyclizing) (R05637), EC 4.6.1.12
   2-Phospho-4-cytidine_5-diphospho-2-C-methyl-D-erythritol + 2.29444 prot_G00247 => 2-C-Methyl-D-erythritol 2 4-cyclodiphosphate + Cytidine 5-monophosphate  (chloroplast)
   Genes: ATTul_0_1G56970

Genes: ATTul_0_2G26250, ATTul_0_5G61020, ATTul_0_3G30680, ATTul_0_4G23350, ATTul_0_3G23500, ATTul_0_3G23530, ATTul_0_3G23550, ATTul_0_2G18750, ATTul_0_4G45950, ATTul_0_4G44300, At1g17050, At1g78510, ATTul_0_2G11560, ATTul_0_3G11840, ATTul_0_5G24010, ATTul_0_1G67010, ATTul_0_1G56970, ATTul_0_4G41950